Pathway: Exopolysaccharide biosynthesis - Brucella sp. BO3
KEGG pathway brub00543
Organism: Brucella sp. BO3 (Prokaryotes > Bacteria > Alphaproteobacteria > Brucella)
Genes are placed on KEGG's reference pathway by orthology. The organism may not use every step.
Only part of this genome's gene assignments is listed here.
Class: Metabolism > Glycan biosynthesis and metabolism

Genes
cysE (GRI33_05790): serine O-acetyltransferase [K00640; EC 2.3.1.30]
GRI33_15030: putative colanic acid biosynthesis acetyltransferase [K03818; EC 2.3.1.-]
